# Glyoxylate and dicarboxylate metabolism - Alteromonas mediterranea U4
KEGG pathway amal00630
Organism: Alteromonas mediterranea U4 (Prokaryotes > Bacteria > other Gammaproteobacteria > Alteromonas)
Derived from the reference map by orthology, which does not show that the pathway is active here.
Class: Metabolism > Carbohydrate metabolism

Glyoxylate cycle (module M00012, complete in this genome):
1) Acetyl-CoA + Oxaloacetate <=> Citrate. Citrate + CoA <=> Acetyl-CoA + H2O + Oxaloacetate (R00351, EC 2.3.3.1, 2.3.3.5). Catalysed by citrate synthase: I607_09120; 2-methylcitrate synthase: I607_14925.
2) Citrate <=> cis-Aconitate. Citrate <=> cis-Aconitate + H2O (R01325, EC 4.2.1.3). Catalysed by aconitate hydratase: I607_01960; aconitate hydratase 2 / 2-methylisocitrate dehydratase: I607_03520, I607_03550.
3) cis-Aconitate <=> Isocitrate. Isocitrate <=> cis-Aconitate + H2O (R01900, EC 4.2.1.3). Catalysed by aconitate hydratase: I607_01960; aconitate hydratase 2 / 2-methylisocitrate dehydratase: I607_03520, I607_03550.
4) Isocitrate => Glyoxylate. Isocitrate <=> Succinate + Glyoxylate (R00479, EC 4.1.3.1). Catalysed by isocitrate/methylisocitrate lyase: I607_13185.
5) Acetyl-CoA + Glyoxylate <=> (S)-Malate. (S)-Malate + CoA <=> Acetyl-CoA + H2O + Glyoxylate (R00472, EC 2.3.3.9). Catalysed by malate synthase: I607_13195.
6) (S)-Malate <=> Oxaloacetate. (S)-Malate + NAD+ <=> Oxaloacetate + NADH + H+ (R00342, EC 1.1.1.37). Catalysed by malate dehydrogenase: I607_16440.

Photorespiration (module M00532, partly present):
1) D-Ribulose 1,5-bisphosphate => 2-Phosphoglycolate + 3-Phospho-D-glycerate. Reaction R03140. No gene is listed for this step.
2) 2-Phosphoglycolate => Glycolate. 2-Phosphoglycolate + H2O <=> Glycolate + Orthophosphate (R01334, EC 3.1.3.18). Catalysed by phosphoglycolate phosphatase: I607_07980, I607_10660.
3) Glycolate + Oxygen <=> Glyoxylate + Hydrogen peroxide. Reaction R00475. No gene is listed for this step.
4) Hydrogen peroxide => Oxygen. 2 Hydrogen peroxide <=> Oxygen + 2 H2O (R00009, EC 1.11.1.6). Catalysed by catalase: I607_02330, I607_11865.
5) From the product of step 3: Glyoxylate + L-Glutamate => 2-Oxoglutarate + Glycine. Glycine + 2-Oxoglutarate <=> Glyoxylate + L-Glutamate (R00372, EC 2.6.1.44). Catalysed by alanine-glyoxylate transaminase / serine-glyoxylate transaminase / serine-pyruvate transaminase: I607_09665.
- Alternative to step 5: Glyoxylate => Glycine. L-Alanine + Glyoxylate <=> Pyruvate + Glycine (R00369, EC 2.6.1.44). Catalysed by alanine-glyoxylate transaminase / serine-glyoxylate transaminase / serine-pyruvate transaminase: I607_09665.
6) Glycine => L-Serine. 5,10-Methylenetetrahydrofolate + Glycine + H2O <=> Tetrahydrofolate + L-Serine (R00945, EC 2.1.2.1). Catalysed by glycine hydroxymethyltransferase: glyA (I607_12590).
7) L-Serine + Glyoxylate <=> Hydroxypyruvate + Glycine (R00588, EC 2.6.1.45). Catalysed by alanine-glyoxylate transaminase / serine-glyoxylate transaminase / serine-pyruvate transaminase: I607_09665.
8) Hydroxypyruvate => D-Glycerate. D-Glycerate + NAD+ <=> Hydroxypyruvate + NADH + H+ (R01388, EC 1.1.1.29). Catalysed by glycerate dehydrogenase: I607_18870.
9) D-Glycerate => 3-Phospho-D-glycerate. ATP + D-Glycerate <=> ADP + 3-Phospho-D-glycerate (R01514, EC 2.7.1.31). Catalysed by D-glycerate 3-kinase: I607_10640.
10) From the product of step 7: Glycine => Ammonia. Glycine + Tetrahydrofolate + NAD+ <=> 5,10-Methylenetetrahydrofolate + Ammonia + CO2 + NADH + H+ (R01221, EC 1.4.1.27). Catalysed by glycine cleavage system P protein (glycine dehydrogenase): I607_14130; dihydrolipoyl dehydrogenase: I607_09870, I607_14280; glycine cleavage system T protein (aminomethyltransferase): gcvT (I607_14140); glycine cleavage system H protein: I607_14135.

Further reactions:
- Acetyl-CoA => Acetoacetyl-CoA. 2 Acetyl-CoA <=> CoA + Acetoacetyl-CoA (R00238, EC 2.3.1.9). Catalysed by acetyl-CoA C-acetyltransferase: I607_07760.
- Glycolate <=> Glyoxylate. Glycolate + NAD+ <=> Glyoxylate + NADH + H+ (R00717, EC 1.1.1.29). Catalysed by glycerate dehydrogenase: I607_18870.
- L-Glutamate => L-Glutamine. ATP + L-Glutamate + Ammonia <=> ADP + Orthophosphate + L-Glutamine (R00253, EC 6.3.1.2). Catalysed by glutamine synthetase: I607_15195.
- Hydroxypyruvate <=> 2-Hydroxy-3-oxopropanoate (R01394, EC 5.3.1.22). Catalysed by hydroxypyruvate isomerase: I607_01920.
- D-Glycerate => 2-Phospho-D-glycerate. D-Glycerate + ATP <=> 2-Phospho-D-glycerate + ADP (R08572, EC 2.7.1.165). Catalysed by glycerate 2-kinase: I607_14950.
- Acetate => Acetyl-CoA. ATP + Acetate + CoA <=> AMP + Diphosphate + Acetyl-CoA (R00235, EC 6.2.1.1). Catalysed by acetyl-CoA synthetase: I607_16555.
- 4-Hydroxy-2-oxoglutarate <=> Pyruvate + Glyoxylate (R00470, EC 4.1.3.42). Catalysed by 2-dehydro-3-deoxyphosphogluconate aldolase / (4S)-4-hydroxy-2-oxoglutarate aldolase: I607_11470, I607_11625, I607_15830.
- N-Formylderivatives => Formate. 10-Formyltetrahydrofolate + H2O <=> Formate + Tetrahydrofolate (R00944, EC 3.5.1.10). Catalysed by formyltetrahydrofolate deformylase: I607_02075.

Compounds on the reference map, across all species:
Oxygen; CO2; Ammonia; Pyruvate; Acetyl-CoA; L-Glutamate; 2-Oxoglutarate; Hydrogen peroxide; Acetate; Oxaloacetate; Glycine; Succinate; Glyoxylate; Formate; L-Glutamine; L-Serine; Succinyl-CoA; Propanoyl-CoA; Glycerone phosphate; Butanoyl-CoA; (S)-Malate; Citrate; Glycolate; Hydroxypyruvate; 3-Phospho-D-glycerate; Oxalate; D-Glycerate; Glycolaldehyde; Isocitrate; Oxalyl-CoA; Acetoacetyl-CoA; cis-Aconitate; meso-Tartaric acid; 2-Phospho-D-glycerate; (S)-Methylmalonyl-CoA; Formyl-CoA; Crotonoyl-CoA; Pentanoyl-CoA; (R,R)-Tartaric acid; Dihydroxyfumarate; 2-Phosphoglycolate; 4-Hydroxy-2-oxoglutarate; 2-Hydroxy-3-oxopropanoate; D-Ribulose 1,5-bisphosphate; (R)-Methylmalonyl-CoA; Ethylene glycol; Mesaconate; 3-Ethylmalate; 3-Oxalomalate; 3-Propylmalate; Formyl phosphate; 2-Hydroxy-3-oxoadipate; 2-Hydroxy-3-oxosuccinate; trans-2,3-Epoxysuccinate; (R)-3-Hydroxybutanoyl-CoA; L-threo-3-Methylaspartate; L-Malyl-CoA; L-erythro-3-Methylmalyl-CoA; 2-Methylfumaryl-CoA; N-Formylderivatives; (2S)-Ethylmalonyl-CoA; (2S)-Methylsuccinyl-CoA; (2R)-Ethylmalonyl-CoA; D-Ribulose 1-phosphate

Modules complete in this genome:
- Glyoxylate cycle (M00012)
- Glycine cleavage system (M00621)

Related pathways:
- Glycolysis / Gluconeogenesis; Citrate cycle (TCA cycle); Pentose phosphate pathway; Ascorbate and aldarate metabolism; Fatty acid degradation; Purine metabolism; Alanine, aspartate and glutamate metabolism; Glycine, serine and threonine metabolism; Pyruvate metabolism; Carbon fixation by Calvin cycle; Vitamin B6 metabolism; Nitrogen metabolism
